A KEGG organism pathway
Organism: Escherichia coli O44:H18 042 (EAEC) (Prokaryotes > Bacteria > Enterobacteria > Escherichia)
Genes are placed on KEGG's reference pathway by orthology. The organism may not use every step.

Reaction sequence 1
Step 1: 3-Phospho-D-glycerate => 3-Phosphonooxypyruvate. 3-Phospho-D-glycerate + NAD+ <=> 3-Phosphonooxypyruvate + NADH + H+ (R01513, EC 1.1.1.95). Catalysed by D-3-phosphoglycerate dehydrogenase / 2-oxoglutarate reductase: serA (EC042_3123).
Step 2: 3-Phosphonooxypyruvate => O-Phospho-L-serine. O-Phospho-L-serine + 2-Oxoglutarate <=> 3-Phosphonooxypyruvate + L-Glutamate (R04173, EC 2.6.1.52). Catalysed by phosphoserine aminotransferase: serC (EC042_0997).
Step 3: O-Phospho-L-serine => L-Serine. O-Phospho-L-serine + H2O <=> L-Serine + Orthophosphate (R00582, EC 3.1.3.3). Catalysed by phosphoserine phosphatase: serB (EC042_4885).

Reaction sequence 2 (genes listed for only part of it)
Step 1: Formaldehyde => Glycerone. Reaction R01440. No gene is listed for this step.
Step 2: Glycerone => Glycerone phosphate. Reaction R01011. No gene is listed for this step.
Step 3: Glycerone phosphate <=> D-Fructose 1,6-bisphosphate. D-Fructose 1,6-bisphosphate <=> Glycerone phosphate + D-Glyceraldehyde 3-phosphate (R01068, EC 4.1.2.13). Catalysed by fructose-bisphosphate aldolase, class II: fbaA (EC042_3134); fructose-bisphosphate aldolase, class I: fbaB (EC042_2329).
Step 4: D-Fructose 1,6-bisphosphate => D-Fructose 6-phosphate. D-Fructose 1,6-bisphosphate + H2O <=> D-Fructose 6-phosphate + Orthophosphate (R00762, EC 3.1.3.11). Catalysed by fructose-1,6-bisphosphatase II: EC042_3139, glpX (EC042_4299); fructose-1,6-bisphosphatase I: fbp (EC042_4710).

Further reactions
  Glycine => L-Serine. 5,10-Methylenetetrahydrofolate + Glycine + H2O <=> Tetrahydrofolate + L-Serine (R00945, EC 2.1.2.1). Catalysed by glycine hydroxymethyltransferase: glyA (EC042_2755).
  2-Phospho-D-glycerate <=> Phosphoenolpyruvate. 2-Phospho-D-glycerate <=> Phosphoenolpyruvate + H2O (R00658, EC 4.2.1.11). Catalysed by enolase 1/2/3: eno (EC042_2978).
  Phosphoenolpyruvate => Oxaloacetate. Orthophosphate + Oxaloacetate <=> H2O + Phosphoenolpyruvate + CO2 (R00345, EC 4.1.1.31). Catalysed by phosphoenolpyruvate carboxylase: ppc (EC042_4331).
  Oxaloacetate => (S)-Malate. (S)-Malate + NAD+ <=> Oxaloacetate + NADH + H+ (R00342, EC 1.1.1.37). Catalysed by malate dehydrogenase: mdh (EC042_3521).
  Acetate <=> Acetyl phosphate. ATP + Acetate <=> ADP + Acetyl phosphate (R00315, EC 2.7.2.1). Catalysed by acetate kinase: ackA (EC042_2537).
  Acetyl phosphate <=> Acetyl-CoA. Acetyl-CoA + Orthophosphate <=> CoA + Acetyl phosphate (R00230, EC 2.3.1.8). Catalysed by phosphate acetyltransferase: pta (EC042_2538).
  Acetate <=> Acetyl-CoA. ATP + Acetate + CoA <=> AMP + Diphosphate + Acetyl-CoA (R00235, EC 6.2.1.1). Catalysed by acetyl-CoA synthetase: acs (EC042_4440).
  (2R)-3-Sulfolactate => 3-Sulfopyruvate. (2R)-3-Sulfolactate + NAD+ <=> 3-Sulfopyruvate + NADH + H+ (R07136, EC 1.1.1.37). Catalysed by malate dehydrogenase: mdh.
  D-Fructose 6-phosphate => D-Fructose 1,6-bisphosphate. ATP + D-Fructose 6-phosphate <=> ADP + D-Fructose 1,6-bisphosphate (R00756, EC 2.7.1.11). Catalysed by 6-phosphofructokinase 1: pfkA (EC042_4290); 6-phosphofructokinase 2: pfkB (EC042_1888).
  L-Serine => 5,10-Methylenetetrahydromethanopterin. L-Serine + 5,6,7,8-Tetrahydromethanopterin <=> 5,10-Methylenetetrahydromethanopterin + Glycine + H2O (R09099, EC 2.1.2.1). Catalysed by glycine hydroxymethyltransferase: glyA.
  2-Phospho-D-glycerate <=> 3-Phospho-D-glycerate (R01518, EC 5.4.2.11, 5.4.2.12). Catalysed by 2,3-bisphosphoglycerate-dependent phosphoglycerate mutase: gpmA (EC042_0775); 2,3-bisphosphoglycerate-independent phosphoglycerate mutase: gpmI (EC042_3922); 2,3-bisphosphoglycerate-dependent phosphoglycerate mutase: gpmB (EC042_4892).
  Formate => CO2. Formate + NAD+ <=> H+ + CO2 + NADH (R00519, EC 1.17.1.9). Catalysed by formate dehydrogenase major subunit: fdoG (EC042_4268); formate dehydrogenase iron-sulfur subunit: fdoH (EC042_4267); formate dehydrogenase subunit gamma: fdoI (EC042_4266).
  CO2 => Formate. CO2 + Hydrogen <=> Formate (R12754, EC 1.17.98.5). Catalysed by formate dehydrogenase (hydrogenase) / hydrogen-dependent carbon dioxide reductase: fdhF (EC042_4450).
  Pyruvate => Phosphoenolpyruvate. ATP + Pyruvate + H2O <=> AMP + Phosphoenolpyruvate + Orthophosphate (R00199, EC 2.7.9.2). Catalysed by pyruvate, water dikinase: ppsA (EC042_1869).
  S-(Hydroxymethyl)glutathione => S-Formylglutathione. S-(Hydroxymethyl)glutathione + NAD+ <=> S-Formylglutathione + NADH + H+ (R06983, EC 1.1.1.284). Catalysed by S-(hydroxymethyl)glutathione dehydrogenase / alcohol dehydrogenase: adhC (EC042_0393).
  S-Formylglutathione => Formate. S-Formylglutathione + H2O <=> Formate + Glutathione (R00527, EC 3.1.2.12). Catalysed by S-formylglutathione hydrolase: EC042_0392, EC042_2387.
  Trimethylamine N-oxide => Trimethylamine. Trimethylamine + 2 Ferricytochrome c + H2O <=> Trimethylamine N-oxide + 2 Ferrocytochrome c + 2 H+ (R02560, EC 1.7.2.3). Catalysed by trimethylamine-N-oxide reductase (cytochrome c): torA (EC042_1073); trimethylamine-N-oxide reductase (cytochrome c): torZ (EC042_2039).

Other genes on the map
  torC (EC042_1072): cytochrome c-type protein [K03532]
  torD (EC042_1074): chaperone protein [K03533]
  torY (EC042_2040): cytochrome C-type protein [K07821]

This pathway is Methane metabolism - Escherichia coli O44:H18 042 (EAEC).
KEGG pathway elo00680
Class: Metabolism > Energy metabolism

Modules complete in this genome
  Serine biosynthesis, glycerate-3P => serine (M00020)
